One subsystem of SRR22360832_bin.28 (ParkinsonLab/Chicken_microbiome), a genome-scale metabolic model of an organism or community that the file does not name: 4 reactions and 1 gene.

1. Anaerobic Adenosine desoxribonucleotide-triphosphate reductase, EC 1.1.98.6
   H+ + ATP + Formate → H2O + CO2 + dATP  (cytosol)
   Genes: k141_68185_535_2580

2. Anaerobic Cytosine desoxribonucleotide-triphosphate reductase, EC 1.1.98.6
   H+ + Formate + CTP → H2O + CO2 + dCTP  (cytosol)
   Genes: k141_68185_535_2580

3. Anaerobic Guanine desoxribonucleotide-triphosphate reductase, EC 1.1.98.6
   H+ + Formate + GTP → H2O + CO2 + dGTP  (cytosol)
   Genes: k141_68185_535_2580

4. Anaerobic Uridine desoxribonucleotide-triphosphate reductase, EC 1.1.98.6
   H+ + Formate + UTP → H2O + CO2 + dUTP  (cytosol)
   Genes: k141_68185_535_2580

Subsystem: guanosine deoxyribonucleotides de novo biosynthesis II